Lactobacillus plantarum strain Nizo1838 (Tjmoutinho/Lactobacillus): Carbon fixation in photosynthetic organisms
Organism: Lactiplantibacillus plantarum
4 reactions and 4 genes.
The model file names no subsystems; reactions are grouped by the subsystem or pathway that their identifiers have in BiGG, VMH, KEGG or MetaCyc, so a group may be only a fragment of its pathway.

1. Sedoheptulose 1,7-bisphosphate D-glyceraldehyde-3-phosphate-lyase, EC 4.1.2.-, 4.1.2.13
   Sedoheptulose 1,7-bisphosphate <-> Glycerone-phosphate + D-Erythrose4-phosphate  (cytosol)
   Genes: 1590_._228_._peg_._1499

2. D-Fructose 6-phosphate:D-glyceraldehyde-3-phosphate glycolaldehyde transferase, EC 2.2.1.1
   D-fructose-6-phosphate + Glyceraldehyde3-phosphate <-> D-Xylulose5-phosphate + D-Erythrose4-phosphate  (cytosol)
   Genes: 1590_._228_._peg_._1670

3. Sedoheptulose 1,7-bisphosphate 1-phosphohydrolase, EC 3.1.3.11, 3.1.3.37
   H2O + Sedoheptulose 1,7-bisphosphate -> Phosphate + Sedoheptulose7-phosphate  (cytosol)
   Genes: 1590_._228_._peg_._691

4. D-fructose-6-phosphate D-erythrose-4-phosphate-lyase (adding phosphate; acetyl-phosphate-forming), EC 4.1.2.22
   Phosphate + D-fructose-6-phosphate -> H2O + Acetylphosphate + D-Erythrose4-phosphate  (cytosol)
   Genes: 1590_._228_._peg_._1004

Genes: 1590_._228_._peg_._1499, 1590_._228_._peg_._691, 1590_._228_._peg_._1004, 1590_._228_._peg_._1670